AGORA2 Klebsiella pneumoniae UHKPC23: Terpenoid backbone biosynthesis
Organism: Klebsiella pneumoniae UHKPC23
19 reactions and 18 genes.
Reactions are grouped by the subsystem they have in other AGORA2 strains.

1. 1-deoxy-D-xylulose 5-phosphate synthase (DXPS), EC 4.1.3.37
   Glyceraldehyde 3-phosphate + H+ + Pyruvate → CO2 + 1-deoxy-D-xylulose 5-phosphate  (cytoplasm)
   Genes: 1284788.3.4514.peg

2. 1-deoxy-D-xylulose reductoisomerase, reversible (DXPRIr), EC 1.1.1.267
   1-deoxy-D-xylulose 5-phosphate + H+ + NADPH ⇌ 2-C-methyl-D-erythritol 4-phosphate + NADP+  (cytoplasm)
   Genes: HK30_RS21950 or WP_002889310.1

3. 2-C-methyl-D-erythritol 4-phosphate cytidylyltransferase (MEPCT), EC 2.7.7.60
   2-C-methyl-D-erythritol 4-phosphate + CTP + H+ → 4-(cytidine 5-diphospho)-2-C-methyl-D-erythritol + Diphosphate  (cytoplasm)
   Genes: WP_004151063.1 or HK30_RS22930

4. 4-(cytidine 5-diphospho)-2-C-methyl-D-erythritol kinase (CDPMEK), EC 2.7.1.148
   4-(cytidine 5-diphospho)-2-C-methyl-D-erythritol + ATP → 2-phospho-4-(cytidine 5-diphospho)-2-C-methyl-D-erythritol + ADP + H+  (cytoplasm)
   Genes: HK30_RS10315

5. 2-C-methyl-D-erythritol 2,4-cyclodiphosphate synthase (MECDPS), EC 4.6.1.12
   2-phospho-4-(cytidine 5-diphospho)-2-C-methyl-D-erythritol → 2-C-methyl-D-erythritol 2,4-cyclodiphosphate + CMP  (cytoplasm)
   Genes: HK30_RS22925 or WP_002915113.1

6. 2C-methyl-D-erythritol 2,4 cyclodiphosphate dehydratase (MECDPDH2), EC 1.17.7.1
   2-C-methyl-D-erythritol 2,4-cyclodiphosphate + NADH → 1-hydroxy-2-methyl-2-(E)-butenyl 4-diphosphate + H2O + NAD+  (cytoplasm)
   Genes: HK30_RS13845

7. 1-hydroxy-2-methyl-2-(E)-butenyl 4-diphosphate reductase (dmpp) (DMPPS), EC 1.17.1.2
   1-hydroxy-2-methyl-2-(E)-butenyl 4-diphosphate + H+ + NADH → Dimethylallyl diphosphate + H2O + NAD+  (cytoplasm)
   Genes: HK30_RS25490 or WP_002887979.1

8. Dimethylallyl-diphosphate:aspulvinone-E dimethylallyltransferase (DMADPMAT)
   Aspulvinone E + 2 Dimethylallyl diphosphate ⇌ Aspulvinone H + 2 Diphosphate  (cytoplasm)
   Genes: HK30_RS15440

9. 4-hydroxy-3-methylbut-2-enyl diphosphate reductase (NADP), reversible (DMPPS2r), EC 1.17.1.2
   1-hydroxy-2-methyl-2-(E)-butenyl 4-diphosphate + H+ + NADPH ⇌ Dimethylallyl diphosphate + H2O + NADP+  (cytoplasm)
   Genes: WP_002887979.1 or HK30_RS25490

10. dimethylallyl-diphosphate:leachianone-G 2-dimethylallyltransferase (LCNGDMAT)
   Dimethylallyl diphosphate + Leachianone G ⇌ Diphosphate + Sophoraflavanone G  (cytoplasm)
   Genes: HK30_RS06885

11. dimethylallyl-diphosphate:naringenin 8-dimethylallyltransferase (NGNDMAT)
   Dimethylallyl diphosphate + Naringenin ⇌ Flavaprenin + Diphosphate  (cytoplasm)
   Genes: WP_002882914.1 or HK30_RS11575

12. 1-hydroxy-2-methyl-2-(E)-butenyl 4-diphosphate reductase (ipdp) (IPDPS), EC 1.17.1.2
   1-hydroxy-2-methyl-2-(E)-butenyl 4-diphosphate + H+ + NADH → H2O + Isopentenyl diphosphate + NAD+  (cytoplasm)
   Genes: HK30_RS25490 or WP_002887979.1

13. geranylgeranyltranstransferase (GGTT), EC 2.5.1.81
   2-trans,6-trans,10-trans-geranylgeranyl diphosphate(3-) + Isopentenyl diphosphate → all-trans-Pentaprenyl diphosphate + Diphosphate  (cytoplasm)
   Genes: HK30_RS20985 or WP_002918380.1

14. trans-pentaprenyltranstransferase (PPTT), EC 2.5.1.90
   Isopentenyl diphosphate + all-trans-Pentaprenyl diphosphate → all-trans-Hexaprenyl diphosphate + Diphosphate  (cytoplasm)
   Genes: HK30_RS20985 or WP_002918380.1

15. trans-hexaprenyltranstransferase (HEXTT), EC 2.5.1.30
   all-trans-Hexaprenyl diphosphate + Isopentenyl diphosphate → all-trans-Heptaprenyl diphosphate + Diphosphate  (cytoplasm)
   Genes: HK30_RS20985 or WP_002918380.1

16. all-trans-Heptaprenyltransferase (HETT), EC 2.5.1.90
   all-trans-Heptaprenyl diphosphate + Isopentenyl diphosphate → all-trans-Octaprenyl diphosphate + Diphosphate  (cytoplasm)
   Genes: HK30_RS20985 or WP_002918380.1

17. isopentenyl-diphosphateNAD(P)+ oxidoreductase (IPDPS2), EC 1.17.1.2
   1-hydroxy-2-methyl-2-(E)-butenyl 4-diphosphate + H+ + NADPH → H2O + Isopentenyl diphosphate + NADP+  (cytoplasm)
   Genes: HK30_RS25490 or WP_002887979.1

18. S-prenyl-L-cysteine:oxygen oxidoreductase (PCYSOR)
   H2O + O2 + Prenyl-L-cysteine → L-cysteine + Hydrogen peroxide + Prenal  (cytoplasm)
   Genes: WP_002886721.1

19. solanesyl-diphosphate:4-hydroxybenzoate nonaprenyltransferase (SDPNPT)
   4-hydroxybenzoate + all-trans-Nonaprenyl diphosphate; solanesyl diphosphate ⇌ Nonaprenyl-4-hydroxybenzoate + Diphosphate  (cytoplasm)
   Genes: HK30_RS15440

Genes: HK30_RS10315, HK30_RS15440, HK30_RS25490, WP_002887979.1, HK30_RS21950, WP_002889310.1, 1284788.3.4514.peg, HK30_RS20985, WP_002918380.1, HK30_RS06885, HK30_RS13845, HK30_RS22925, WP_002915113.1, WP_004151063.1, HK30_RS22930, WP_002882914.1, HK30_RS11575, WP_002886721.1